One subsystem of Lactobacillus sp. HMSC066G01 (Tjmoutinho/Lactobacillus), a genome-scale metabolic model of Lactobacillus sp. HMSC066G01: 7 reactions and 8 genes.
The model file names no subsystems; reactions are grouped by the subsystem or pathway that their identifiers have in BiGG, VMH, KEGG or MetaCyc, so a group may be only a fragment of its pathway.

reaction | equation | compartment | EC | gene rule | PMID
ATP:thiamine diphosphotransferase | ATP + Thiamin <=> AMP + TPP + H+ | cytosol | 2.7.6.2 | 1739342_._3_._peg_._1145 | -
ATP:thiamin-phosphate phosphotransferase | ATP + H+ + Thiamine phosphate <=> ADP + TPP | cytosol | 2.7.4.16 | 1739342_._3_._peg_._2124 | -
Thiamin hydrolase | H2O + Thiamin => H+ + Toxopyrimidine + 4-Methyl-5--2-hydroxyethyl-thiazole | cytosol | 3.5.99.2 | 1739342_._3_._peg_._1000 or 1739342_._3_._peg_._1810 | -
ATP:4-amino-5-hydroxymethyl-2-methylpyrimidine 5-phosphotransferase | ATP + Toxopyrimidine <=> ADP + H+ + 4-Amino-5-phosphomethyl-2-methylpyrimidine | cytosol | 2.7.1.49 | 1739342_._3_._peg_._1004 or 1739342_._3_._peg_._2880 | -
ATP:4-amino-2-methyl-5-phosphomethylpyrimidine phosphotransferase | ATP + H+ + 4-Amino-5-phosphomethyl-2-methylpyrimidine <=> ADP + 4-Amino-2-methyl-5-diphosphomethylpyrimidine | cytosol | 2.7.4.7 | 1739342_._3_._peg_._1004 or 1739342_._3_._peg_._2880 | -
2-methyl-4-amino-5-hydroxymethylpyrimidine-diphosphate:4-methyl-5-(2-phosphoethyl)-thiazole 2-methyl-4-aminopyridine-5-methenyltransferase | 4-Methyl-5--2-phosphoethyl-thiazole + 4-Amino-2-methyl-5-diphosphomethylpyrimidine <=> PPi + Thiamine phosphate | cytosol | 2.5.1.3 | 1739342_._3_._peg_._1003 | -
ATP:4-methyl-5-(2-hydroxyethyl)-thiazole 2-phosphotransferase | ATP + 4-Methyl-5--2-hydroxyethyl-thiazole <=> ADP + H+ + 4-Methyl-5--2-phosphoethyl-thiazole | cytosol | 2.7.1.50 | 1739342_._3_._peg_._1002 | -

Genes: 1739342_._3_._peg_._1003, 1739342_._3_._peg_._1004, 1739342_._3_._peg_._2880, 1739342_._3_._peg_._1145, 1739342_._3_._peg_._1000, 1739342_._3_._peg_._1810, 1739342_._3_._peg_._1002, 1739342_._3_._peg_._2124

Subsystem: Thiamine metabolism